One subsystem of Model Exported from COBRA Toolbox (hongzhonglu/yeast_GEM_multi_omics_analysis), a genome-scale metabolic model of Saccharomyces cerevisiae S288C: 40 reactions.

reaction | equation | compartment | EC | gene rule | PMID
ceramide-2' (sphinganine:n-C24:0OH) transport | ceramide-2' (C24) (s_0487) <=> ceramide-2' (C24) (s_0488) | cytoplasm | - | - | -
ceramide-2' (sphinganine:n-C26:0OH) transport | ceramide-2' (C26) (s_0490) <=> ceramide-2' (C26) (s_0491) | cytoplasm | - | - | -
ceramide-3 (Phytosphingosine:n-C24:0OH) transport | ceramide-3 (C24) (s_0493) <=> ceramide-3 (C24) (s_0494) | cytoplasm | - | - | -
ceramide-3 (Phytosphingosine:n-C26:0OH) transport | ceramide-3 (C26) (s_0496) <=> ceramide-3 (C26) (s_0497) | cytoplasm | - | - | -
ceramide transport | ceramide-1 (C24) (s_0476) <=> ceramide-1 (C24) (s_0475) | cytoplasm | - | - | -
ceramide transport | ceramide-2 (C24) (s_0482) <=> ceramide-2 (C24) (s_0481) | cytoplasm | - | - | -
ceramide transport | ceramide-4 (C24) (s_0500) <=> ceramide-4 (C24) (s_0499) | cytoplasm | - | - | -
ceramide transport | ceramide-1 (C26) (s_0479) <=> ceramide-1 (C26) (s_0478) | cytoplasm | - | - | -
ceramide transport | ceramide-2 (C26) (s_0485) <=> ceramide-2 (C26) (s_0484) | cytoplasm | - | - | -
ceramide transport | ceramide-4 (C26) (s_0503) <=> ceramide-4 (C26) (s_0502) | cytoplasm | - | - | -
IPC transport | inositol-P-ceramide A (C24) (s_0895) <=> inositol-P-ceramide A (C24) (s_0894) | cytoplasm | - | - | -
IPC transport | inositol-P-ceramide B (C24) (s_0901) <=> inositol-P-ceramide B (C24) (s_0900) | cytoplasm | - | - | -
IPC transport | inositol-P-ceramide B' (C24) (s_0907) <=> inositol-P-ceramide B' (C24) (s_0906) | cytoplasm | - | - | -
IPC transport | inositol-P-ceramide C (C24) (s_0913) <=> inositol-P-ceramide C (C24) (s_0912) | cytoplasm | - | - | -
IPC transport | inositol-P-ceramide D (C24) (s_0919) <=> inositol-P-ceramide D (C24) (s_0918) | cytoplasm | - | - | -
IPC transport | inositol-P-ceramide A (C26) (s_0898) <=> inositol-P-ceramide A (C26) (s_0897) | cytoplasm | - | - | -
IPC transport | inositol-P-ceramide B (C26) (s_0904) <=> inositol-P-ceramide B (C26) (s_0903) | cytoplasm | - | - | -
IPC transport | inositol-P-ceramide B' (C26) (s_0910) <=> inositol-P-ceramide B' (C26) (s_0909) | cytoplasm | - | - | -
IPC transport | inositol-P-ceramide C (C26) (s_0916) <=> inositol-P-ceramide C (C26) (s_0915) | cytoplasm | - | - | -
IPC transport | inositol-P-ceramide D (C26) (s_0922) <=> inositol-P-ceramide D (C26) (s_0921) | cytoplasm | - | - | -
M(IP)2C transport | inositol phosphomannosylinositol phosphoceramide A (C24) (s_0862) <=> inositol phosphomannosylinositol phosphoceramide A (C24) (s_0861) | cytoplasm | - | - | -
M(IP)2C transport | inositol phosphomannosylinositol phosphoceramide B (C24) (s_0868) <=> inositol phosphomannosylinositol phosphoceramide B (C24) (s_0867) | cytoplasm | - | - | -
M(IP)2C transport | inositol phosphomannosylinositol phosphoceramide B' (C24) (s_0874) <=> inositol phosphomannosylinositol phosphoceramide B' (C24) (s_0873) | cytoplasm | - | - | -
M(IP)2C transport | inositol phosphomannosylinositol phosphoceramide C (C24) (s_0880) <=> inositol phosphomannosylinositol phosphoceramide C (C24) (s_0879) | cytoplasm | - | - | -
M(IP)2C transport | inositol phosphomannosylinositol phosphoceramide D (C24) (s_0886) <=> inositol phosphomannosylinositol phosphoceramide D (C24) (s_0885) | cytoplasm | - | - | -
M(IP)2C transport | inositol phosphomannosylinositol phosphoceramide A (C26) (s_0865) <=> inositol phosphomannosylinositol phosphoceramide A (C26) (s_0864) | cytoplasm | - | - | -
M(IP)2C transport | inositol phosphomannosylinositol phosphoceramide B (C26) (s_0871) <=> inositol phosphomannosylinositol phosphoceramide B (C26) (s_0870) | cytoplasm | - | - | -
M(IP)2C transport | inositol phosphomannosylinositol phosphoceramide B' (C26) (s_0877) <=> inositol phosphomannosylinositol phosphoceramide B' (C26) (s_0876) | cytoplasm | - | - | -
M(IP)2C transport | inositol phosphomannosylinositol phosphoceramide C (C26) (s_0883) <=> inositol phosphomannosylinositol phosphoceramide C (C26) (s_0882) | cytoplasm | - | - | -
M(IP)2C transport | inositol phosphomannosylinositol phosphoceramide D (C26) (s_0889) <=> inositol phosphomannosylinositol phosphoceramide D (C26) (s_0888) | cytoplasm | - | - | -
MIPC transport | mannosylinositol phosphorylceramide A (C24) (s_1117) <=> mannosylinositol phosphorylceramide A (C24) (s_1116) | cytoplasm | - | - | -
MIPC transport | mannosylinositol phosphorylceramide B (C24) (s_1123) <=> mannosylinositol phosphorylceramide B (C24) (s_1122) | cytoplasm | - | - | -
MIPC transport | mannosylinositol phosphorylceramide B' (C24) (s_1129) <=> mannosylinositol phosphorylceramide B' (C24) (s_1128) | cytoplasm | - | - | -
MIPC transport | mannosylinositol phosphorylceramide C (C24) (s_1135) <=> mannosylinositol phosphorylceramide C (C24) (s_1134) | cytoplasm | - | - | -
MIPC transport | mannosylinositol phosphorylceramide D (C24) (s_1141) <=> mannosylinositol phosphorylceramide D (C24) (s_1140) | cytoplasm | - | - | -
MIPC transport | mannosylinositol phosphorylceramide A (C26) (s_1120) <=> mannosylinositol phosphorylceramide A (C26) (s_1119) | cytoplasm | - | - | -
MIPC transport | mannosylinositol phosphorylceramide B (C26) (s_1126) <=> mannosylinositol phosphorylceramide B (C26) (s_1125) | cytoplasm | - | - | -
MIPC transport | mannosylinositol phosphorylceramide B' (C26) (s_1132) <=> mannosylinositol phosphorylceramide B' (C26) (s_1131) | cytoplasm | - | - | -
MIPC transport | mannosylinositol phosphorylceramide C (C26) (s_1138) <=> mannosylinositol phosphorylceramide C (C26) (s_1137) | cytoplasm | - | - | -
MIPC transport | mannosylinositol phosphorylceramide D (C26) (s_1144) <=> mannosylinositol phosphorylceramide D (C26) (s_1143) | cytoplasm | - | - | -

Subsystem: Transport [er, g]